1,5-anhydrofructose degradation in an organism or community that the file does not name
Subsystem of CAG-269_sp904384245 (ParkinsonLab/Chicken_microbiome), a genome-scale metabolic model of an organism or community that the file does not name. It holds 4 reactions and 1 gene.

1. D-glucose-6-phosphate aldose-ketose-isomerase (rxn00558_c0), EC 5.3.1.9
   D-glucose-6-phosphate <=> D-fructose-6-phosphate  (cytosol)
   Genes: k141_79_3623_2382

2. beta-D-Glucose 6-phosphate ketol-isomerase (rxn02380_c0), EC 5.3.1.9
   beta-D-Glucose 6-phosphate <=> D-fructose-6-phosphate  (cytosol)
   Genes: k141_79_3623_2382

3. alpha-D-Glucose 6-phosphate ketol-isomerase (rxn01977_c0), EC 5.3.1.9
   D-glucose-6-phosphate <=> beta-D-Glucose 6-phosphate  (cytosol)
   Genes: k141_79_3623_2382

4. alpha-D-Glucose 6-phosphate ketol-isomerase (rxn15364_c0), EC 5.3.1.9
   6-O-phosphonato-alpha-D-glucopyranose <=> 6-O-phosphonato-beta-D-fructofuranose  (cytosol)
   Genes: k141_79_3623_2382